Cardiolipin Biosynthesis CL(a-13:0/a-25:0/i-14:0/i-14:0) (SMP0045086, PW045990)

Organism: Homo sapiens
Category: Disease

Description
Cardiolipin (CL) is an important component of the inner mitochondrial membrane where it constitutes about 20% of the total lipid composition. It is essential for the optimal function of numerous enzymes that are involved in mitochondrial energy metabolism. (Wikipedia) Cardiolipin biosynthesis occurs mainly in the mitochondria, but there also exists an alternative synthesis route for CDP-diacylglycerol that takes place in the endoplasmic reticulum. This second route may supplement this pathway. All membrane-localized enzymes are coloured dark green in the image. First, dihydroxyacetone phosphate (or glycerone phosphate) from glycolysis is used by the cytosolic enzyme glycerol-3-phosphate dehydrogenase [NAD(+)] to synthesize sn-glycerol 3-phosphate. Second, the mitochondrial outer membrane enzyme glycerol-3-phosphate acyltransferase esterifies an acyl-group to the sn-1 position of sn-glycerol 3-phosphate to form 1-acyl-sn-glycerol 3-phosphate (lysophosphatidic acid or LPA). Third, the enzyme 1-acyl-sn-glycerol-3-phosphate acyltransferase converts LPA into phosphatidic acid (PA or 1,2-diacyl-sn-glycerol 3-phosphate) by esterifying an acyl-group to the sn-2 position of the glycerol backbone. PA is then transferred to the inner mitochondrial membrane to continue cardiolipin synthesis. Fourth, magnesium-dependent phosphatidate cytidylyltransferase catalyzes the conversion of PA into CDP-diacylglycerol. Fifth, CDP-diacylglycerol--glycerol-3-phosphate 3-phosphatidyltransferase synthesizes phosphatidylglycerophosphate (PGP). Sixth, phosphatidylglycerophosphatase and protein-tyrosine phosphatase dephosphorylates PGP to form phosphatidylglycerol (PG). Last, cardiolipin synthase catalyzes the synthesis of cardiolipin by transferring a phosphatidyl group from a second CDP-diacylglycerol to PG. It requires a divalent metal cation cofactor. Newly synthesized cardiolipins undergo remodeling, a process carried out by the enzyme tafazzin. A mutated tafazzin gene disrupts this post-synthetic remodeling and causes Barth syndrome (BTHS), an X-linked human disease (PMID: 16973164). BTHS patients seem to lack acyl specificity and consequently, many potential cardiolipin species can exist (PMID: 16226238).

Reactions and transport
1. NADH + Dihydroxyacetone phosphate + Hydrogen Ion => NAD + Glycerol 3-phosphate; catalysed by Glycerol-3-phosphate dehydrogenase [NAD(+)], cytoplasmic (GPD1)
2. Anteisotridecanoyl-CoA + Glycerol 3-phosphate => Coenzyme A + LPA(a-13:0/0:0); catalysed by Glycerol-3-phosphate acyltransferase 1, mitochondrial (GPAM)
3. Anteisopentacosanoyl-CoA + LPA(a-13:0/0:0) => Coenzyme A + PA(a-13:0/a-25:0); catalysed by 1-acyl-sn-glycerol-3-phosphate acyltransferase epsilon (AGPAT5)
4. Cytidine triphosphate + PA(a-13:0/a-25:0) => CDP-DG(a-13:0/a-25:0) + Pyrophosphate; catalysed by Phosphatidate cytidylyltransferase 2 (CDS2); EC 2.7.7.41
5. CDP-DG(a-13:0/a-25:0) + Glycerol 3-phosphate => PGP(a-13:0/a-25:0) + Cytidine monophosphate; catalysed by CDP-diacylglycerol--glycerol-3-phosphate 3-phosphatidyltransferase, mitochondrial (PGS1); EC 2.7.8.5
6. PGP(a-13:0/a-25:0) + Water => PG(a-13:0/a-25:0) + Phosphate; catalysed by Phosphatidylglycerophosphatase and protein-tyrosine phosphatase 1 (PTPMT1)
7. CDP-DG(i-14:0/i-14:0) + PG(a-13:0/a-25:0) => Cytidine monophosphate + CL(a-13:0/a-25:0/i-14:0/i-14:0); catalysed by Cardiolipin synthase (CRLS1)

Linked pathways
Glycolysis via Dihydroxyacetone phosphate

Proteins
Phosphatidate cytidylyltransferase 2 (CDS2, O95674); Cardiolipin synthase (CRLS1, Q9UJA2); CDP-diacylglycerol--glycerol-3-phosphate 3-phosphatidyltransferase, mitochondrial (PGS1, Q32NB8); Glycerol-3-phosphate acyltransferase 1, mitochondrial (GPAM, Q9HCL2); Glycerol-3-phosphate dehydrogenase [NAD(+)], cytoplasmic (GPD1, P21695); Phosphatidylglycerophosphatase and protein-tyrosine phosphatase 1 (PTPMT1, Q8WUK0); 1-acyl-sn-glycerol-3-phosphate acyltransferase epsilon (AGPAT5, Q9NUQ2)

Metabolites
Anteisopentacosanoyl-CoA; Anteisotridecanoyl-CoA; CDP-DG(a-13:0/a-25:0); CDP-DG(i-14:0/i-14:0); CL(a-13:0/a-25:0/i-14:0/i-14:0); Coenzyme A; Cytidine monophosphate; Cytidine triphosphate; Dihydroxyacetone phosphate; Glycerol 3-phosphate; Hydrogen Ion; LPA(a-13:0/0:0); NAD; NADH; PA(a-13:0/a-25:0); PG(a-13:0/a-25:0); PGP(a-13:0/a-25:0); Phosphate; Pyrophosphate; Water

References
PMID 16678169, PMID 21173190, PMID 22409430, PMID 18238778, PMID 16460752, PMID 24549054, PMID 7772607, PMID 14702039, PMID 17974005